De Novo Triacylglycerol Biosynthesis TG(21:0/a-13:0/i-15:0) (SMP0035538, PW036440)

Organism: Homo sapiens
Category: Metabolite Pathway / Metabolic

Summary:
A triglyceride (TG, triacylglycerol, TAG, or triacylglyceride) is an ester derived from glycerol and three fatty acids. Triglycerides are the main constituents of body fat in humans and other animals, as well as vegetable fat. They are also present in the blood to enable the bidirectional transference of adipose fat and blood glucose from the liver, and are a major component of human skin oils. (Wikipedia) De novo biosynthesis of triglycerides is also known as the phosphatidic acid pathway, and it is mainly associated with the liver and adipose tissue. All membrane-localized enzymes are coloured dark green in the image. First, dihydroxyacetone phosphate (or glycerone phosphate) from glycolysis is used by the cytosolic enzyme glycerol-3-phosphate dehydrogenase [NAD(+)] to synthesize sn-glycerol 3-phosphate. Second, the mitochondrial outer membrane enzyme glycerol-3-phosphate acyltransferase esterifies an acyl-group to the sn-1 position of sn-glycerol 3-phosphate to form 1-acyl-sn-glycerol 3-phosphate (lysophosphatidic acid or LPA). The next three steps are localized to the endoplasmic reticulum membrane. The enzyme 1-acyl-sn-glycerol-3-phosphate acyltransferase converts LPA into phosphatidic acid (1,2-diacyl-sn-glycerol 3-phosphate) by esterifying an acyl-group to the sn-2 position of the glycerol backbone. Next, magnesium-dependent phosphatidate phosphatase catalyzes the conversion of phosphatidic acid into diacylglycerol. Last, the enzyme diacylglycerol O-acyltransferase synthesizes triacylglycerol from diacylglycerol and a fatty acyl-CoA.

Proteins:
Glycerol-3-phosphate acyltransferase 1, mitochondrial (GPAM, Q9HCL2); Glycerol-3-phosphate dehydrogenase [NAD(+)], cytoplasmic (GPD1, P21695); 1-acyl-sn-glycerol-3-phosphate acyltransferase alpha (AGPAT1, Q99943); Diacylglycerol O-acyltransferase 1 (DGAT1, O75907); Phosphatidate phosphatase LPIN1 (LPIN1, Q14693)

Metabolites:
Anteisotridecanoyl-CoA; Coenzyme A; DG(21:0/a-13:0/0:0); Dihydroxyacetone phosphate; Glycerol 3-phosphate; Heneicosanoyl-CoA; Hydrogen Ion; Isopentadecanoyl-CoA; LPA(21:0/0:0); NAD; NADH; PA(21:0/a-13:0); Phosphate; TG(21:0/a-13:0/i-15:0); Water

Reactions:
1. NADH + Dihydroxyacetone phosphate + Hydrogen Ion => NAD + Glycerol 3-phosphate; catalyst: Glycerol-3-phosphate dehydrogenase [NAD(+)], cytoplasmic (GPD1)
2. Heneicosanoyl-CoA + Glycerol 3-phosphate => Coenzyme A + LPA(21:0/0:0); catalyst: Glycerol-3-phosphate acyltransferase 1, mitochondrial (GPAM)
3. Anteisotridecanoyl-CoA + LPA(21:0/0:0) => Coenzyme A + PA(21:0/a-13:0); catalyst: 1-acyl-sn-glycerol-3-phosphate acyltransferase alpha (AGPAT1)
4. Water + PA(21:0/a-13:0) => DG(21:0/a-13:0/0:0) + Phosphate; catalyst: Phosphatidate phosphatase LPIN1 (LPIN1)
5. DG(21:0/a-13:0/0:0) + Isopentadecanoyl-CoA => Coenzyme A + TG(21:0/a-13:0/i-15:0); catalyst: Diacylglycerol O-acyltransferase 1 (DGAT1)

Linked pathways:
Glycolysis via Dihydroxyacetone phosphate

References:
PMID 18238778, PMID 21873652, PMID 16214399, PMID 8944226, PMID 24549054, PMID 7772607, PMID 14702039, PMID 17974005